One subsystem of AGORA2 Staphylococcus aureus subsp aureus MRSA177, a genome-scale metabolic model of Staphylococcus aureus subsp aureus MRSA177, version 2.01: 9 reactions and 10 genes.

reaction | equation | compartment | EC | gene rule | PMID
1-pyrroline-5-carboxylate dehydrogenase | 1-Pyrroline-5-carboxylate + 2 Water + Nicotinamide adenine dinucleotide -> L-glutamate + proton + Nicotinamide adenine dinucleotide - reduced | cytosol | 1.5.1.12 | HMPREF9529_RS04510 | -
Glutamine Synthetase | ATP + L-glutamate + Ammonium -> ADP + L-glutamine + proton + hydrogenphosphate | cytosol | 6.3.1.2 | 754026.3.607_18.peg | -
L-Glutamate:NADP+ oxidoreductase (transaminating) | 2 L-glutamate + Nicotinamide adenine dinucleotide phosphate <-> 2-Oxoglutarate + L-glutamine + proton + Nicotinamide adenine dinucleotide phosphate - reduced | cytosol | 1.4.1.13 | HMPREF9529_RS15770 and HMPREF9529_RS15765 | -
D-alanine transaminase | 2-Oxoglutarate + D-alanine <-> D-Glutamate + Pyruvate | cytosol | 2.6.1.21 | HMPREF9529_RS07895 | -
glutamate racemase | D-Glutamate <-> L-glutamate | cytosol | 5.1.1.3 | 754026.3.1244.peg | -
glutamate dehydrogenase (NAD) | L-glutamate + Water + Nicotinamide adenine dinucleotide -> 2-Oxoglutarate + proton + Nicotinamide adenine dinucleotide - reduced + Ammonium | cytosol | 1.4.1.4 | 754026.3.1434_6.peg | -
glutamate dehydrogenase (NADP) | L-glutamate + Water + Nicotinamide adenine dinucleotide phosphate <-> 2-Oxoglutarate + proton + Nicotinamide adenine dinucleotide phosphate - reduced + Ammonium | cytosol | 1.4.1.4 | 754026.3.1434_2.peg | -
glutamate synthase (NADH2) | 2-Oxoglutarate + L-glutamine + proton + Nicotinamide adenine dinucleotide - reduced -> 2 L-glutamate + Nicotinamide adenine dinucleotide | cytosol | 1.4.1.13 | 754026.3.2327_2.peg or 754026.3.2328_1.peg | -
1-pyrroline-5-carboxylate dehydrogenase | L-Glutamate 5-semialdehyde + Water + Nicotinamide adenine dinucleotide -> L-glutamate + 2 proton + Nicotinamide adenine dinucleotide - reduced | cytosol | 1.5.1.12 | HMPREF9529_RS04510 | -

Subsystem: Glutamate metabolism